One subsystem of Gut microbiome atlas model msp_0630, a genome-scale metabolic model of [Eubacterium] sp. CAG:161 (metagenomic species pangenome msp_0630): 25 reactions.
The model file names no subsystems; reactions are grouped by the subsystem or pathway that their identifiers have in BiGG, VMH, KEGG or MetaCyc, so a group may be only a fragment of its pathway.

- UDP-glucose <=> UDP-galactose in the cytosol. UDPglucose 4-epimerase (EC 5.1.3.2), no gene assigned.
- UDP-galactose <=> UDP-D-galacto-1,4-furanose in the cytosol. UDP-D-galactopyranose furanomutase (EC 5.4.99.9), no gene assigned.
- UDP-glucose + D-Galactose 1-phosphate <=> UDP-galactose + Glucose-1-phosphate in the cytosol. UDPglucose:alpha-D-galactose-1-phosphate uridylyltransferase (EC 2.7.7.12), no gene assigned.
- H2O + Galactosylglycerol => Glycerol + Galactose in the cytosol. Galactosylglycerol galactohydrolase (EC 3.2.1.22), no gene assigned.
- ATP + Galactose => ADP + D-Galactose 1-phosphate in the cytosol. ATP:D-galactose 1-phosphotransferase (EC 2.7.1.6), no gene assigned.
- NADH + H+ + Galactose <=> NAD + Dulcose in the cytosol. D-Galactose:NAD+ 1-oxidoreductase (EC 1.1.1.21), no gene assigned.
- H+ + Dulcose + Protein N-pros-phosphohistidine => Galactitol 1-phosphate + Protein histidine in the cytosol. Protein-N(pai)-phosphohistidine:sugar N(pai)-phosphotransferase (EC 2.7.1.69), no gene assigned.
- NADPH + H+ + Galactose <=> NADP + Dulcose in the cytosol. D-Galactose:NADP+ 1-oxidoreductase (EC 1.1.1.21), no gene assigned.
- H2O + Galactinol => Galactose + L-Inositol in the cytosol. 1-alpha-D-Galactosyl-myo-inositol galactohydrolase (EC 3.2.1.22), no gene assigned.
- H2O + Epimelibiose => Galactose + D-Mannose in the cytosol. Epimelibiose galactohydrolase (EC 3.2.1.22), no gene assigned.
- H2O + Melibiitol => Galactose + Sorbitol in the cytosol. Melibiitol galactohydrolase (EC 3.2.1.22), no gene assigned.
- H2O + Stachyose => Galactose + Melitose in the cytosol. a-galactosidase (stachyose) (EC 3.2.1.22), no gene assigned.
- H2O + Melitose => Sucrose + Galactose in the cytosol. Raffinose galactohydrolase (EC 3.2.1.22), no gene assigned.
- H2O + Sucrose => D-Glucose + D-Fructose in the cytosol. alpha-D-Glucoside glucohydrolase (EC 3.2.1.20, 3.2.1.26, 3.2.1.48), no gene assigned.
- H2O + Melitose => D-Fructose + Melibiose in the cytosol. Raffinose fructohydrolase (EC 3.2.1.26), no gene assigned.
- H2O + Melibiose => D-Glucose + Galactose in the cytosol. alpha-D-Glucoside glucohydrolase (EC 3.2.1.20, 3.2.1.22), no gene assigned.
- H2O + Stachyose => D-Fructose + Manninotriose in the cytosol. Stachyose fructohydrolase (EC 3.2.1.26), no gene assigned.
- H2O + Manninotriose => Galactose + Melibiose in the cytosol. rxn03838 (EC 3.2.1.22), no gene assigned.
- H+ + LACT + Protein N-pros-phosphohistidine => Lactose-6-phosphate + Protein histidine in the cytosol. Protein-N(pai)-phosphohistidine:sugar N(pai)-phosphotransferase (EC 2.7.1.69), no gene assigned.
- H2O + D-Galactosamine 6-phosphate <=> NH3 + D-Tagatose 6-phosphate in the cytosol. rxn11877 (EC 5.3.1.-), no gene assigned.
- ATP + D-Tagatose 6-phosphate => ADP + D-Tagatose 1,6-biphosphate in the cytosol. ATP:D-tagatose-6-phosphate 1-phosphotransferase (EC 2.7.1.11, 2.7.1.144, 2.7.1.145, 2.7.1.56), no gene assigned.
- D-Tagatose 1,6-biphosphate <=> Glycerone-phosphate + Glyceraldehyde3-phosphate in the cytosol. D-Tagatose 1,6-bisphosphate triosephosphate lyase (EC 4.1.2.40), no gene assigned.
- ITP + D-Tagatose 6-phosphate <=> IDP + D-Tagatose 1,6-biphosphate in the cytosol. ITP:D-Tagatose 6-phosphate 1-phosphotransferase (EC 2.7.1.11), no gene assigned.
- CTP + D-Tagatose 6-phosphate => CDP + D-Tagatose 1,6-biphosphate in the cytosol. CTP:D-Tagatose 6-phosphate 1-phosphotransferase (EC 2.7.1.11), no gene assigned.
- UTP + D-Tagatose 6-phosphate => UDP + D-Tagatose 1,6-biphosphate in the cytosol. UTP:D-Tagatose 6-phosphate 1-phosphotransferase (EC 2.7.1.11), no gene assigned.

Subsystem: Galactose metabolism